Heme synthesis in Escherichia coli ARS4 2123
Subsystem of AGORA2 Escherichia coli ARS4 2123, a genome-scale metabolic model of Escherichia coli ARS4 2123, version 2.01. It holds 9 reactions and 12 genes.

- Fe2+ + Protoporphyrin -> 2 H+ + Protoheme in the cytosol. Ferrochelatase, Cytosol, encoded by ECARS42123_RS20515.
- Farnesyl diphosphate + H2O + Protoheme -> Heme O + Diphosphate in the cytosol. Heme O synthase (EC 2.5.1.-), encoded by ECARS42123_RS20745.
- L-Glutamate 1-semialdehyde <-> 5-Amino-4-oxopentanoate in the cytosol. glutamate-1-semialdehyde aminotransferase (EC 5.4.3.8), encoded by ECARS42123_RS21995.
- 2 5-Amino-4-oxopentanoate -> 2 H2O + H+ + Porphobilinogen in the cytosol. Porphobilinogen Synthase (EC 4.2.1.24), encoded by ECARS42123_RS21005 or WP_000444012.1.
- H2O + 4 Porphobilinogen -> Hydroxymethylbilane + 4 Ammonium in the cytosol. Hydroxymethylbilane Synthase (EC 2.5.1.61, 4.3.1.8), encoded by ECARS42123_RS03495.
- Hydroxymethylbilane -> H2O + Uroporphyrinogen III in the cytosol. Uroporphyrinogen-Iii Synthase (EC 4.2.1.75), encoded by (ECARS42123_RS03500 or WP_000026076.1) or (ECARS42123_RS21085 or WP_001275896.1).
- 4 H+ + Uroporphyrinogen III -> 4 CO2 + Coproporphyrinogen III in the cytosol. Uroporphyrinogen Decarboxylase (Uroporphyrinogen Iii) (EC 4.1.1.37), encoded by ECARS42123_RS02590.
- Coproporphyrinogen III + 2 H+ + O2 -> 2 CO2 + 2 H2O + Protoporphyrinogen IX in the cytosol. Coproporphyrinogen Oxidase (O2 Required) (EC 1.3.3.3), encoded by ECARS42123_RS10100.
- UroporphyrinogenI + 4 H+ -> 4 CO2 + Coproporphyrinogen I in the cytosol. uroporphyrinogen decarboxylase (uroporphyrinogen I) (EC 4.1.1.37), encoded by ECARS42123_RS02590.